2702.523 (emmamglass/bacterialvaginosis_interactions): Phenylalanine, tyrosine and tryptophan biosynthesis
Organism: Gardnerella vaginalis
14 reactions and 13 genes.
The model file names no subsystems; reactions are grouped by the subsystem or pathway that their identifiers have in BiGG, VMH, KEGG or MetaCyc, so a group may be only a fragment of its pathway.
Identifiers like ptp:RCA23_c30470 are KEGG genes, often of other species, which seem to stand in for this genome's matching genes.

reaction | equation | compartment | EC | gene rule | PMID
Shikimate 5-Dehydrogenase | Shikimate + NADP <-> 3-Dehydroshikimate + NADPH + H+ | cytosol | 1.1.1.25, 1.1.1.282 | ptp:RCA23_c30470 or gvg:HMPREF0421_20764 | -
3-DEHYDROQUINATE-DEHYDRATASE-RXN | 5-Dehydroquinate <-> H2O + 3-Dehydroshikimate | cytosol | 4.2.1.10 | gvg:HMPREF0421_21085 | -
ANPRT | Anthranilate + PRPP -> N-5-phosphoribosyl-anthranilate + PPi + H+ | cytosol | 2.4.2.18 | daa:AKL17_1428 | -
N-(5-Phospho-beta-D-ribosyl)anthranilate ketol-isomerase | N-5-phosphoribosyl-anthranilate <-> 1-(2-carboxyphenylamino)-1-deoxyribulose 5-phosphate | cytosol | 5.3.1.24 | - | -
1-(2-Carboxyphenylamino)-1-Deoxy-D-Ribulose-5-Phosphate Carboxy-Lyase(Cyclizing) | 1-(2-carboxyphenylamino)-1-deoxyribulose 5-phosphate + H+ -> H2O + CO2 + Indoleglycerol phosphate | cytosol | 4.1.1.48 | - | -
Dahpsyn-Rxn.N | D-Erythrose4-phosphate + H2O + Phosphoenolpyruvate -> DAHP + Phosphate | cytosol | 2.5.1.54, 4.1.2.15 | gvg:HMPREF0421_20347 | -
3-Dehydroquinate-Synthase-Rxn.D | DAHP -> Phosphate + 5-Dehydroquinate | cytosol | 4.2.3.4 | gvg:HMPREF0421_21086 | -
L-Arogenate hydro-lyase (decarboxylating) | Pretyrosine + H+ -> H2O + CO2 + L-Phenylalanine | cytosol | 4.2.1.51, 4.2.1.91 | bbay:A4V04_08065 or vbr:A6E01_16510 or gvh:HMPREF9231_0415 | -
ATP:shikimate 3-phosphotransferase | ATP + Shikimate <-> ADP + H+ + 3-phosphoshikimate | cytosol | 2.7.1.71 | gvg:HMPREF0421_21086 | -
3-Phosphoshikimate 1-Carboxyvinyltransferase | 3-phosphoshikimate + Phosphoenolpyruvate -> Phosphate + 5-O--1-Carboxyvinyl-3-phosphoshikimate | cytosol | 2.5.1.19 | gvg:HMPREF0421_20573 | -
Chorismate Synthase | 5-O--1-Carboxyvinyl-3-phosphoshikimate -> Phosphate + Chorismate | cytosol | 4.2.3.5 | gvg:HMPREF0421_21087 | -
Chorismate Mutase | Chorismate -> Prephenate | cytosol | 5.4.99.5 | gvh:HMPREF9231_1339 or gvh:HMPREF9231_0415 | -
Prephenate Dehydratase | Prephenate + H+ -> H2O + CO2 + Phenylpyruvate | cytosol | 4.2.1.51, 4.2.1.91 | bbay:A4V04_08065 or vbr:A6E01_16510 or gvh:HMPREF9231_0415 | -
Prephenate Dehydrogenase | NAD + Prephenate -> NADH + CO2 + p-hydroxyphenylpyruvate | cytosol | 1.3.1.12 | gvh:HMPREF9231_0416 | -